Organism: Bos taurus
Category: Metabolite Pathway / Metabolic
Propagated by homology from SMP0021166

## Summary
A triglyceride (TG, triacylglycerol, TAG, or triacylglyceride) is an ester derived from glycerol and three fatty acids. Triglycerides are the main constituents of body fat in humans and other animals, as well as vegetable fat. They are also present in the blood to enable the bidirectional transference of adipose fat and blood glucose from the liver, and are a major component of human skin oils. (Wikipedia) De novo biosynthesis of triglycerides is also known as the phosphatidic acid pathway, and it is mainly associated with the liver and adipose tissue. All membrane-localized enzymes are coloured dark green in the image. First, dihydroxyacetone phosphate (or glycerone phosphate) from glycolysis is used by the cytosolic enzyme glycerol-3-phosphate dehydrogenase [NAD(+)] to synthesize sn-glycerol 3-phosphate. Second, the mitochondrial outer membrane enzyme glycerol-3-phosphate acyltransferase esterifies an acyl-group to the sn-1 position of sn-glycerol 3-phosphate to form 1-acyl-sn-glycerol 3-phosphate (lysophosphatidic acid or LPA). The next three steps are localized to the endoplasmic reticulum membrane. The enzyme 1-acyl-sn-glycerol-3-phosphate acyltransferase converts LPA into phosphatidic acid (1,2-diacyl-sn-glycerol 3-phosphate) by esterifying an acyl-group to the sn-2 position of the glycerol backbone. Next, magnesium-dependent phosphatidate phosphatase catalyzes the conversion of phosphatidic acid into diacylglycerol. Last, the enzyme diacylglycerol O-acyltransferase synthesizes triacylglycerol from diacylglycerol and a fatty acyl-CoA.

## Reactions among these elements
1. Dihydroxyacetone phosphate + NADH => Glycerol 3-phosphate + NAD; enzyme: Glycerol-3-phosphate dehydrogenase [NAD(+)], cytoplasmic (GPD1)
2. Myristoleoyl-CoA + Glycerol 3-phosphate => Coenzyme A + LysoPA(14:1(9Z)/0:0); enzyme: Glycerol-3-phosphate acyltransferase (GNPAT)
3. LysoPA(14:1(9Z)/0:0) + Docosahexaenoyl-CoA => Coenzyme A + PA(14:1(9Z)/22:6(4Z,7Z,10Z,13Z,16Z,19Z)); enzyme: 1-Acyl-sn-glycerol-3-phosphate acyltransferase (AGPAT1)
4. PA(14:1(9Z)/22:6(4Z,7Z,10Z,13Z,16Z,19Z)) + Water => DG(14:1(9Z)/22:6(4Z,7Z,10Z,13Z,16Z,19Z)/0:0) + Phosphate; enzyme: Phosphatidate phosphatase
5. DG(14:1(9Z)/22:6(4Z,7Z,10Z,13Z,16Z,19Z)/0:0) + Erucoyl-CoA => TG(14:1(9Z)/22:6(4Z,7Z,10Z,13Z,16Z,19Z)/22:1(13Z)) + Coenzyme A; enzyme: Diacylglycerol O-acyltransferase

## Proteins
Glycerol-3-phosphate dehydrogenase [NAD(+)], cytoplasmic (GPD1, Q5EA88)

## Metabolites
Coenzyme A; DG(14:1(9Z)/22:6(4Z,7Z,10Z,13Z,16Z,19Z)/0:0); Dihydroxyacetone phosphate; Docosahexaenoyl-CoA; Erucoyl-CoA; Glycerol 3-phosphate; Hydrogen Ion; LysoPA(14:1(9Z)/0:0); Myristoleoyl-CoA; NAD; NADH; PA(14:1(9Z)/22:6(4Z,7Z,10Z,13Z,16Z,19Z)); Phosphate; TG(14:1(9Z)/22:6(4Z,7Z,10Z,13Z,16Z,19Z)/22:1(13Z)); Water

## References
PMID 16305752, PMID 16276094, PMID 11860120, PMID 19393038, PMID 11827942, PMID 12077321

Pathway: De Novo Triacylglycerol Biosynthesis TG(14:1(9Z)/22:6(4Z,7Z,10Z,13Z,16Z,19Z)/22:1(13Z)) (SMP0154406)